One subsystem of iMA945 (opencobra/m_model_collection), a genome-scale metabolic model of an organism or community that the file does not name: 15 reactions.
The model file names no subsystems; reactions are grouped by the subsystem or pathway that their identifiers have in BiGG, VMH, KEGG or MetaCyc, so a group may be only a fragment of its pathway.

1. acetolactate synthase, EC 2.2.1.6
   2 pyr + h => co2 + alac-S  (cytoplasm)

2. ketol-acid reductoisomerase (2,3-dihydroxy-3-methylbutanoate), EC 1.1.1.383, 1.1.1.86
   23dhmb + nadp <=> nadph + h + alac-S  (cytoplasm)

3. dihydroxy-acid dehydratase (2,3-dihydroxy-3-methylbutanoate), EC 4.2.1.9
   23dhmb => h2o + 3mob  (cytoplasm)

4. 2-isopropylmalate synthase, EC 2.3.3.13
   h2o + accoa + 3mob => h + 3c3hmp + coa  (cytoplasm)

5. 2-isopropylmalate hydratase, EC 4.2.1.33
   h2o + 2ippm <=> 3c3hmp  (cytoplasm)

6. valine transaminase, EC 2.6.1.42, 2.6.1.6
   akg + val-L <=> glu-L + 3mob  (cytoplasm)

7. isoleucine transaminase, EC 2.6.1.42
   akg + ile-L <=> glu-L + 3mop  (cytoplasm)

8. leucine transaminase (irreversible), EC 2.6.1.42, 2.6.1.6, 2.6.1.67
   glu-L + 4mop => leu-L + akg  (cytoplasm)

9. 3-isopropylmalate dehydrogenase, EC 1.1.1.85
   3c2hmp + nad => 3c4mop + h + nadh  (cytoplasm)

10. 2-Oxo-4-methyl-3-carboxypentanoate decarboxylation, EC 1.1.1.85
   3c4mop + h => co2 + 4mop  (cytoplasm)

11. 3-isopropylmalate dehydratase, EC 4.2.1.33
   3c2hmp <=> h2o + 2ippm  (cytoplasm)

12. L-threonine deaminase, EC 4.3.1.19
   thr-L => 2obut + nh4  (cytoplasm)

13. 2-aceto-2-hydroxybutanoate synthase, EC 2.2.1.6
   pyr + h + 2obut => co2 + 2ahbut  (cytoplasm)

14. ketol-acid reductoisomerase (2-Acetolactate), EC 1.1.1.86
   2ahbut + h + nadph <=> 23dhmp + nadp  (cytoplasm)

15. Dihydroxy-acid dehydratase (2,3-dihydroxy-3-methylpentanoate), EC 4.2.1.9
   23dhmp => h2o + 3mop  (cytoplasm)

Subsystem: Valine, leucine, and isoleucine metabolism